Valine, leucine, and isoleucine metabolism in an organism or community that the file does not name
Subsystem of JX_bin_6_pep (JianfengLiu1/Biohydrogen_GEMs_iMeta), a genome-scale metabolic model of an organism or community that the file does not name. It holds 12 reactions and 1 gene.
The model file names no subsystems; reactions are grouped by the subsystem or pathway that their identifiers have in BiGG, VMH, KEGG or MetaCyc, so a group may be only a fragment of its pathway.

1. Isoleucine transaminase, EC 2.6.1.42
   2-Oxoglutarate + L-Isoleucine <=> (S)-3-Methyl-2-oxopentanoate + L-Glutamate  (cytosol)
   Genes: JX_bin_6_GM000539
   Rhea 24801, 24802; KEGG R02199; MetaNetX MNXR96228

2. Leucine transaminase, EC 2.6.1.42, 2.6.1.6, 2.6.1.67
   2-Oxoglutarate + L-Leucine <=> 4-Methyl-2-oxopentanoate + L-Glutamate  (cytosol)
   Genes: JX_bin_6_GM000539
   Rhea 18321, 18322; KEGG R01090; MetaNetX MNXR96229

3. Valine transaminase, EC 2.6.1.42, 2.6.1.6
   2-Oxoglutarate + L-Valine <=> 3-Methyl-2-oxobutanoate + L-Glutamate  (cytosol)
   Genes: JX_bin_6_GM000539
   Rhea 24813, 24814; KEGG R01214; MetaNetX MNXR96230

4. 2-isopropylmalate synthase, EC 2.3.3.13
   3-Methyl-2-oxobutanoate + Acetyl-CoA + H2O => 3-Carboxy-3-hydroxy-4-methylpentanoate + CoA + H+  (cytosol)
   Rhea http://identifiers.org/rhea/21524,http://identifiers.org/rhea/21525,http://identifiers.org/rhea/21526,http://identifiers.org/rhea/21527

5. Acetolactate synthase, EC 2.2.1.6
   H+ + 2 Pyruvate => (S)-2-Acetolactate + CO2  (cytosol)
   Rhea http://identifiers.org/rhea/25249,http://identifiers.org/rhea/25250,http://identifiers.org/rhea/25251,http://identifiers.org/rhea/25252

6. Ketol-acid reductoisomerase (2,3-dihydroxy-3-methylbutanoate), EC 1.1.1.383, 1.1.1.86
   (R)-2,3-Dihydroxy-3-methylbutanoate + NADP+ <=> (S)-2-Acetolactate + H+ + NADPH  (cytosol)
   Rhea http://identifiers.org/rhea/22068,http://identifiers.org/rhea/22069,http://identifiers.org/rhea/22070,http://identifiers.org/rhea/22071

7. Dihydroxy-acid dehydratase (2,3-dihydroxy-3-methylbutanoate), EC 4.2.1.9
   (R)-2,3-Dihydroxy-3-methylbutanoate => 3-Methyl-2-oxobutanoate + H2O  (cytosol)
   Rhea http://identifiers.org/rhea/24809,http://identifiers.org/rhea/24810,http://identifiers.org/rhea/24811,http://identifiers.org/rhea/24812

8. 3-isopropylmalate dehydrogenase, EC 1.1.1.85
   3-Carboxy-2-hydroxy-4-methylpentanoate + NAD+ => 3-Carboxy-4-methyl-2-oxopentanoate + H+ + NADH  (cytosol)
   Rhea http://identifiers.org/rhea/10892,http://identifiers.org/rhea/10893,http://identifiers.org/rhea/10894,http://identifiers.org/rhea/10895

9. 2-Oxo-4-methyl-3-carboxypentanoate decarboxylation, EC 1.1.1.85
   3-Carboxy-4-methyl-2-oxopentanoate + H+ => 4-Methyl-2-oxopentanoate + CO2  (cytosol)
   Rhea http://identifiers.org/rhea/25078,http://identifiers.org/rhea/25079,http://identifiers.org/rhea/25080,http://identifiers.org/rhea/25081

10. 2-aceto-2-hydroxybutanoate synthase, EC 2.2.1.6
   2-Oxobutanoate + H+ + Pyruvate => (S)-2-Aceto-2-hydroxybutanoate + CO2  (cytosol)
   Rhea http://identifiers.org/rhea/27654,http://identifiers.org/rhea/27655,http://identifiers.org/rhea/27656,http://identifiers.org/rhea/27657

11. Ketol-acid reductoisomerase (2-Acetolactate), EC 1.1.1.86
   (S)-2-Aceto-2-hydroxybutanoate + H+ + NADPH <=> (R)-2,3-Dihydroxy-3-methylpentanoate + NADP+  (cytosol)
   Rhea http://identifiers.org/rhea/13493,http://identifiers.org/rhea/13494,http://identifiers.org/rhea/13495,http://identifiers.org/rhea/13496

12. Dihydroxy-acid dehydratase (2,3-dihydroxy-3-methylpentanoate), EC 4.2.1.9
   (R)-2,3-Dihydroxy-3-methylpentanoate => (S)-3-Methyl-2-oxopentanoate + H2O  (cytosol)
   Rhea http://identifiers.org/rhea/27694,http://identifiers.org/rhea/27695,http://identifiers.org/rhea/27696,http://identifiers.org/rhea/27697